SOB reactions in an organism or community that the file does not name
Subsystem of iHN637_CO (FrekMown/chemocobra), a genome-scale metabolic model of an organism or community that the file does not name. It holds 3 reactions and 3 genes.
The model file names no subsystems; reactions are grouped by the subsystem or pathway that their identifiers have in BiGG, VMH, KEGG or MetaCyc, so a group may be only a fragment of its pathway.

- Crotonoyl-CoA + Ferredoxin (oxidized form 4:2) + 2 Nicotinamide adenine dinucleotide - reduced => Butanoyl-CoA + Ferredoxin (reduced form 4:2) + 2 Nicotinamide adenine dinucleotide in the cytosol. Acyl-CoA dehydrogenase (butanoyl-CoA), ferredoxin coupled, encoded by CLJU_RS19410 and (CLJU_RS19400 and CLJU_RS19405). Closed in the default model.
- Butanol [extracellular space] => Butanol [cytosol]. Butanol transport by diffusion, no gene assigned. Closed in the default model.
- Butyrate (n-C4:0) [extracellular space] => Butyrate (n-C4:0) [cytosol]. Butyrate transport (diffusion), no gene assigned. Closed in the default model.